1290428.3 (emmamglass/Bacterial_Pathogens_GENRE_Database): Fatty Acid Degradation
Organism: Rickettsia prowazekii str. Breinl
5 reactions and 3 genes.
The model file names no subsystems; reactions are grouped by the subsystem or pathway that their identifiers have in BiGG, VMH, KEGG or MetaCyc, so a group may be only a fragment of its pathway.
Identifiers like rpr:RP737 are KEGG genes, often of other species, which seem to stand in for this genome's matching genes.

reaction | equation | compartment | EC | gene rule | PMID
Acetyl-Coa C-Acyltransferase, Putative / 3-Ketoacyl-Coa Thiolase, Putative | 2 Acetyl-CoA ⇌ Acetoacetyl-CoA + CoA | cytosol | 2.3.1.9 | rpr:RP737 | -
Long-Chain-3-Hydroxyacyl-Coa Dehydrogenase | NAD + (S)-3-Hydroxybutyryl-CoA ⇌ NADH + H+ + Acetoacetyl-CoA | cytosol | 1.1.1.211, 1.1.1.35 | rpr:RP560 | -
Long-chain-fatty-acid:[acyl-carrier-protein] ligase (AMP-forming) | Higher fatty acid + ATP + ACP ⇌ PPi + AMP + H+ + Acyl-[acyl-carrier protein] | cytosol | 6.2.1.20 | rpr:RP620 | -
Probable Enoyl-Coa Hydratase/Isomerase | Crotonyl-CoA + H2O ⇌ (S)-3-Hydroxybutyryl-CoA | cytosol | 4.2.1.-, 4.2.1.17, 4.2.1.55 | rpr:RP560 | -
(S)-3-Hydroxybutanoyl-CoA 3-epimerase | (S)-3-Hydroxybutyryl-CoA ⇌ (R)-3-Hydroxybutanoyl-CoA | cytosol | 5.1.2.3 | rpr:RP560 | -

Genes: rpr:RP737, rpr:RP620, rpr:RP560